A KEGG organism pathway
Organism: Haemophilus influenzae Rd KW20 (serotype d) (Prokaryotes > Bacteria > other Gammaproteobacteria > Haemophilus)
The steps and any description are KEGG's general ones. This genome's genes are matched to them by orthology.

## Reaction sequence 1
1) D-Fructose 6-phosphate + D-Glyceraldehyde 3-phosphate <=> D-Erythrose 4-phosphate + D-Xylulose 5-phosphate (R01067, EC 2.2.1.1). Catalysed by transketolase: HI_1023.
2) D-Erythrose 4-phosphate + D-Fructose 6-phosphate <=> Sedoheptulose 7-phosphate + D-Glyceraldehyde 3-phosphate. Sedoheptulose 7-phosphate + D-Glyceraldehyde 3-phosphate <=> D-Erythrose 4-phosphate + D-Fructose 6-phosphate (R08575, EC 2.2.1.2). Catalysed by transaldolase: HI_1125.
3) Sedoheptulose 7-phosphate + D-Glyceraldehyde 3-phosphate <=> D-Ribose 5-phosphate + D-Xylulose 5-phosphate (R01641, EC 2.2.1.1). Catalysed by transketolase: HI_1023.
4) D-Xylulose 5-phosphate <=> D-Ribulose 5-phosphate. D-Ribulose 5-phosphate <=> D-Xylulose 5-phosphate (R01529, EC 5.1.3.1). Catalysed by ribulose-phosphate 3-epimerase: HI_0566.
5) D-Ribulose 5-phosphate <=> D-Ribose 5-phosphate. D-Ribose 5-phosphate <=> D-Ribulose 5-phosphate (R01056, EC 5.3.1.6). Catalysed by ribose 5-phosphate isomerase A: HI_0464.

## Reaction sequence 2 (genes listed for only part of it)
1) beta-D-Glucose 6-phosphate => D-Glucono-1,5-lactone 6-phosphate. beta-D-Glucose 6-phosphate + NADP+ <=> D-Glucono-1,5-lactone 6-phosphate + NADPH + H+ (R02736, EC 1.1.1.363, 1.1.1.49). Catalysed by glucose-6-phosphate 1-dehydrogenase: HI_0558. Alternatively: beta-D-Glucose 6-phosphate + NAD+ <=> D-Glucono-1,5-lactone 6-phosphate + NADH + H+ (R10907, EC 1.1.1.363). Catalysed by glucose-6-phosphate 1-dehydrogenase: HI_0558.
2) D-Glucono-1,5-lactone 6-phosphate => 6-Phospho-D-gluconate. Reaction R02035. No gene is listed for this step.
3) 6-Phospho-D-gluconate => D-Ribulose 5-phosphate. 6-Phospho-D-gluconate + NADP+ <=> D-Ribulose 5-phosphate + CO2 + NADPH + H+ (R01528, EC 1.1.1.44). Catalysed by 6-phosphogluconate dehydrogenase: HI_0553. Alternatively: 6-Phospho-D-gluconate + NAD+ <=> D-Ribulose 5-phosphate + CO2 + NADH + H+ (R10221, EC 1.1.1.343). Catalysed by 6-phosphogluconate dehydrogenase: HI_0553.
4) D-Ribulose 5-phosphate <=> D-Xylulose 5-phosphate. Reaction R01529 (HI_0566), as in step 4 of reaction sequence 1.
5) From the product of step 3: D-Ribulose 5-phosphate <=> D-Ribose 5-phosphate. Reaction R01056 (HI_0464), as in step 5 of reaction sequence 1.
6) D-Ribose 5-phosphate + D-Xylulose 5-phosphate <=> Sedoheptulose 7-phosphate + D-Glyceraldehyde 3-phosphate. Reaction R01641 (HI_1023), as in step 3 of reaction sequence 1.
7) Sedoheptulose 7-phosphate + D-Glyceraldehyde 3-phosphate <=> D-Erythrose 4-phosphate + D-Fructose 6-phosphate. Reaction R08575 (HI_1125), as in step 2 of reaction sequence 1.
8) D-Erythrose 4-phosphate + D-Xylulose 5-phosphate <=> D-Fructose 6-phosphate + D-Glyceraldehyde 3-phosphate. Reaction R01067 (HI_1023), as in step 1 of reaction sequence 1.
9) D-Fructose 6-phosphate <=> alpha-D-Glucose 6-phosphate. alpha-D-Glucose 6-phosphate <=> D-Fructose 6-phosphate (R13199, EC 5.3.1.9). Catalysed by glucose-6-phosphate isomerase: HI_1576.
10) alpha-D-Glucose 6-phosphate <=> beta-D-Glucose 6-phosphate (R02739, EC 5.3.1.9). Catalysed by glucose-6-phosphate isomerase: HI_1576.

## Reaction sequence 3 (genes listed for only part of it)
1) D-Ribulose 5-phosphate + Formaldehyde <=> D-arabino-Hex-3-ulose 6-phosphate. Reaction R05338. No gene is listed for this step.
2) D-arabino-Hex-3-ulose 6-phosphate <=> D-Fructose 6-phosphate. Reaction R05339. No gene is listed for this step.
3) D-Fructose 6-phosphate => D-Fructose 1,6-bisphosphate. ATP + D-Fructose 6-phosphate <=> ADP + D-Fructose 1,6-bisphosphate (R00756, EC 2.7.1.11). Catalysed by 6-phosphofructokinase 1: HI_0982.
4) D-Fructose 1,6-bisphosphate <=> D-Glyceraldehyde 3-phosphate. D-Fructose 1,6-bisphosphate <=> Glycerone phosphate + D-Glyceraldehyde 3-phosphate (R01068, EC 4.1.2.13). Catalysed by fructose-bisphosphate aldolase, class II: HI_0524.

## Further reactions
* 2-Dehydro-3-deoxy-6-phospho-D-gluconate <=> D-Glyceraldehyde 3-phosphate + Pyruvate (R05605, EC 4.1.2.14). Catalysed by 2-dehydro-3-deoxyphosphogluconate aldolase / (4S)-4-hydroxy-2-oxoglutarate aldolase: HI_0047.
* D-Ribose 5-phosphate <=> 5-Phospho-alpha-D-ribose 1-diphosphate. ATP + D-Ribose 5-phosphate <=> AMP + 5-Phospho-alpha-D-ribose 1-diphosphate (R01049, EC 2.7.6.1). Catalysed by ribose-phosphate pyrophosphokinase: HI_1609.
* 2-Dehydro-3-deoxy-D-gluconate => 2-Dehydro-3-deoxy-6-phospho-D-gluconate. ATP + 2-Dehydro-3-deoxy-D-gluconate <=> ADP + 2-Dehydro-3-deoxy-6-phospho-D-gluconate (R01541, EC 2.7.1.45). Catalysed by 2-dehydro-3-deoxygluconokinase: HI_0049.
* D-Fructose 1,6-bisphosphate => D-Fructose 6-phosphate. D-Fructose 1,6-bisphosphate + H2O <=> D-Fructose 6-phosphate + Orthophosphate (R00762, EC 3.1.3.11). Catalysed by fructose-1,6-bisphosphatase II: HI_0667; fructose-1,6-bisphosphatase I: HI_1645.
* alpha-D-Glucose 6-phosphate <=> beta-D-Fructose 6-phosphate (R02740, EC 5.3.1.9). Catalysed by glucose-6-phosphate isomerase: HI_1576.
* D-Ribose <=> D-Ribose 5-phosphate. ATP + D-Ribose <=> ADP + D-Ribose 5-phosphate (R01051, EC 2.7.1.15). Catalysed by ribokinase: HI_0505.
* 2-Deoxy-D-ribose 5-phosphate <=> D-Glyceraldehyde 3-phosphate. 2-Deoxy-D-ribose 5-phosphate <=> D-Glyceraldehyde 3-phosphate + Acetaldehyde (R01066, EC 4.1.2.4). Catalysed by deoxyribose-phosphate aldolase: HI_1116.
* Deoxyribose <=> 2-Deoxy-D-ribose 5-phosphate. 2-Deoxy-D-ribose 5-phosphate + ADP <=> Deoxyribose + ATP (R02750, EC 2.7.1.15). Catalysed by ribokinase: HI_0505.

The pathway described above: Pentose phosphate pathway - Haemophilus influenzae Rd KW20 (serotype d)
KEGG pathway hin00030
Class: Metabolism > Carbohydrate metabolism

## Modules complete in this genome
* PRPP biosynthesis, ribose-5P => PRPP (M00005)
* Pentose phosphate pathway, non-oxidative phase, fructose-6P => ribose-5P (M00007)
